Phosphatidylcholine Biosynthesis PC(18:1(9Z)/20:1(11Z)) (SMP0086931, PW087950)

Organism: Rattus norvegicus
Category: Metabolic
Propagated by homology from PW015303

Summary:
Phosphatidylcholines (PC) are a class of phospholipids that incorporate a phosphocholine headgroup into a diacylglycerol backbone. They are the most abundant phospholipid in eukaryotic cell membranes and has both structural and signalling roles. In eukaryotes, there exist two phosphatidylcholine biosynthesis pathways: the Kennedy pathway and the methylation pathway. The Kennedy pathway begins with the direct phosphorylation of free choline into phosphocholine followed by conversion into CDP-choline and subsequently phosphatidylcholine. It is the major synthesis route in animals. The methylation pathway involves the 3 successive methylations of phosphatidylethanolamine to form phosphatidylcholine. The first reaction of the Kennedy pathway involves the cytosol-localized enzyme choline/ethanolamine kinase catalyzing the conversion of choline into phosphocholine. Second, choline-phosphate cytidylyltransferase, localized to the endoplasmic reticulum membrane, catalyzes the conversion of phosphocholine to CDP-choline. Last, choline/ethanolaminephosphotransferase catalyzes phosphatidylcholine biosynthesis from CDP-choline. It requires either magnesium or manganese ions as cofactors. A parallel Kennedy pathway forms phosphatidylethanolamine from ethanolamine - the only difference being a different enzyme, ethanolamine-phosphate cytidylyltransferase, catalyzing the second step. Phosphatidylethanolamine is also synthesized from phosphatidylserine in the mitochondrial membrane by phosphatidylserine decarboxylase. Phosphatidylethanolamine funnels into the methylation pathway in which phosphatidylethanolamine N-methyltransferase (PEMT) then catalyzes three sequential N-methylation steps to convert phosphatidylethanolamine to phosphatidylcholine. PEMT uses S-adenosyl-L-methionine as a methyl donor.

Steps:
1. PS(18:1(9Z)/20:1(11Z)) => PE(18:1(9Z)/20:1(11Z)) + Carbon dioxide; enzyme: Phosphatidylserine decarboxylase proenzyme, mitochondrial (Pisd)
2. Transport: PE(18:1(9Z)/20:1(11Z)) [Endoplasmic Reticulum Membrane] => PE(18:1(9Z)/20:1(11Z)) [Mitochondrial membrane]
3. Transport: PE(18:1(9Z)/20:1(11Z)) [Mitochondrial Inner Membrane] => PE(18:1(9Z)/20:1(11Z)) [Mitochondrial membrane]
4. PE(18:1(9Z)/20:1(11Z)) + S-Adenosylmethionine => S-Adenosylhomocysteine + PE-NMe(18:1(9Z)/20:1(11Z)); enzyme: Phosphatidylethanolamine N-methyltransferase (Pemt)
5. PE-NMe(18:1(9Z)/20:1(11Z)) + S-Adenosylmethionine => S-Adenosylhomocysteine + PE-NMe2(18:1(9Z)/20:1(11Z)); enzyme: Phosphatidylethanolamine N-methyltransferase (Pemt); EC 2.1.1.71
6. PE-NMe2(18:1(9Z)/20:1(11Z)) + S-Adenosylmethionine => PC(18:1(9Z)/20:1(11Z)) + S-Adenosylhomocysteine; enzyme: Phosphatidylethanolamine N-methyltransferase (Pemt); EC 2.1.1.71
7. Transport: PC(18:1(9Z)/20:1(11Z)) [Endoplasmic Reticulum Membrane] => PC(18:1(9Z)/20:1(11Z)) [Mitochondrial membrane]
8. Ethanolamine + Adenosine triphosphate => Adenosine diphosphate + Hydrogen Ion + O-Phosphoethanolamine; enzyme: Choline/ethanolamine kinase (Chka); EC 2.7.1.82
9. Cytidine triphosphate + O-Phosphoethanolamine => CDP-Ethanolamine + Pyrophosphate; enzyme: Ethanolamine-phosphate cytidylyltransferase (Pcyt2); EC 2.7.7.14
10. CDP-Ethanolamine + DG(18:1(9Z)/20:1(11Z)/0:0) => Cytidine monophosphate + PE(18:1(9Z)/20:1(11Z)); enzyme: Cholinephosphotransferase 1 (Chpt1)
11. Choline + Adenosine triphosphate => Adenosine diphosphate + Phosphorylcholine; enzyme: Choline/ethanolamine kinase (Chka)
12. Cytidine triphosphate + Phosphorylcholine => CDP-Choline + Pyrophosphate; enzyme: Choline-phosphate cytidylyltransferase (Pcyt1a); EC 2.7.7.15
13. DG(18:1(9Z)/20:1(11Z)/0:0) + CDP-Choline => Cytidine monophosphate + PC(18:1(9Z)/20:1(11Z)) + Hydrogen Ion; enzyme: Cholinephosphotransferase 1 (Chpt1)

Proteins:
Phosphatidylethanolamine N-methyltransferase (Pemt, Q08388); Phosphatidylserine decarboxylase proenzyme, mitochondrial (Pisd, D3ZAW2); Choline-phosphate cytidylyltransferase A (Pcyt1a, P19836); Ethanolamine-phosphate cytidylyltransferase (Pcyt2, O88637); Choline kinase alpha (Chka, Q01134); Cholinephosphotransferase 1 (Chpt1, Q66H21)

Metabolites:
Adenosine diphosphate; Adenosine triphosphate; CDP-Choline; CDP-Ethanolamine; Carbon dioxide; Choline; Cytidine monophosphate; Cytidine triphosphate; DG(18:1(9Z)/20:1(11Z)/0:0); Ethanolamine; Hydrogen Ion; O-Phosphoethanolamine; PC(18:1(9Z)/20:1(11Z)); PE(18:1(9Z)/20:1(11Z)); PE-NMe(18:1(9Z)/20:1(11Z)); PE-NMe2(18:1(9Z)/20:1(11Z)); PS(18:1(9Z)/20:1(11Z)); Phosphorylcholine; Pyrophosphate; S-Adenosylhomocysteine; S-Adenosylmethionine